methylaspartate cycle in Ectocarpus
Subsystem of 16bestgem Ectocarpus sp6 SP, a genome-scale metabolic model of Ectocarpus. It holds 10 reactions and 46 genes.

reaction | equation | compartment | EC | gene rule | PMID
L-Glutamate:NAD+ oxidoreductase (deaminating) | H2O + L-glutamate + NAD+ ⇌ 2-oxoglutarate + ammonium + NADH + H+ | cytosol | - | (Ecto_sp6_S_contig16_4477_1) or (Ecto_sp6_S_contig52_13760_1 and Ecto_sp6_S_contig22_6857_1) | -
IDH (ambiguous) | D-threo-isocitrate + NADP+ ⇌ 2-oxoglutarate + CO2 + NADPH | cytosol | - | Ecto_sp6_S_contig49_13071_1 | -
(R)-2-Methyl-3-oxopropanoyl-CoA CoA-carbonylmutase | (R)-methylmalonyl-CoA ⇌ succinyl-CoA | cytosol | - | (Ecto_sp6_S_contig118_1860_1) or (Ecto_sp6_S_contig28_8488_1) or (Ecto_sp6_S_contig45_12442_1) or (Ecto_sp6_S_contig33_10018_1 and Ecto_sp6_S_contig33_10017_1) or (Ecto_sp6_S_contig9_18266_1) or (Ecto_sp6_S_contig296_8737_1 and Ecto_sp6_S_contig63_15227_1) or (Ecto_sp6_S_contig57_14256_1) or (Ecto_sp6_S_contig4_11562_1) or (Ecto_sp6_S_contig43_12196_1) | -
Succinate:CoA ligase (ADP-forming) | succinate + CoA + ATP ⇌ succinyl-CoA + ADP + phosphate | cytosol | - | (Ecto_sp6_S_contig27_8288_1) or (Ecto_sp6_S_contig29_8607_1) | -
Propanoyl-CoA:carbon-dioxide ligase (ADP-forming) | ATP + propanoyl-CoA + hydrogencarbonate ⇌ H+ + (S)-methylmalonyl-CoA + phosphate + ADP | cytosol | - | (Ecto_sp6_S_contig84_17598_1) or (Ecto_sp6_S_contig41_11987_1 and Ecto_sp6_S_contig41_11986_1) or (Ecto_sp6_S_contig138_3360_1) or (Ecto_sp6_S_contig41_11986_1) or (Ecto_sp6_S_contig266_8085_1 and Ecto_sp6_S_contig22_6825_1) or (Ecto_sp6_S_contig49_12975_1) or (Ecto_sp6_S_contig28_8396_1) or (Ecto_sp6_S_contig41_11987_1) or (Ecto_sp6_S_contig106_1054_1) or (Ecto_sp6_S_contig78_16838_1 and Ecto_sp6_S_contig138_3360_1) or (Ecto_sp6_S_contig173_5028_1) | -
(S)-malyl-CoA hydrolase | (S)-malyl-CoA + H2O → (S)-malate + CoA + H+ | cytosol | - | Ecto_sp6_S_contig6_14745_1 | -
(S)-Malate hydro-lyase | (S)-malate ⇌ fumarate + H2O | cytosol | - | (Ecto_sp6_S_contig59_14501_1) or (Ecto_sp6_S_contig57_14306_1) or (Ecto_sp6_S_contig90_18354_1) or (Ecto_sp6_S_contig16_4395_1) | -
RXN-14971 | an electron-transfer quinone + succinate ⇌ an electron-transfer quinol + fumarate | cytosol | - | (Ecto_sp6_S_contig6_14709_1) or (Ecto_sp6_S_contig40_11707_1) or (Ecto_sp6_S_contig81_17373_1) or (Ecto_sp6_S_contig37_10780_1) or (Ecto_sp6_S_contig11_1223_1) | -
(S)-malate:NAD+ oxidoreductase | (S)-malate + NAD+ ⇌ oxaloacetate + NADH + H+ | cytosol | - | (Ecto_sp6_S_contig156_4311_1) or (Ecto_sp6_S_contig19_5489_1) or (Ecto_sp6_S_contig41_12001_1) or (Ecto_sp6_S_contig25_7593_1) or (Ecto_sp6_S_contig8_17078_1) | -
Citrate oxaloacetate-lyase ((pro-3S)-CH2COO- -> acetyl-CoA) | acetyl-CoA + H2O + oxaloacetate → citrate + CoA + H+ | cytosol | - | (Ecto_sp6_S_contig78_16835_1) or (Ecto_sp6_S_contig64_15270_1 and Ecto_sp6_S_contig302_9310_1) | -

Genes: Ecto_sp6_S_contig78_16835_1, Ecto_sp6_S_contig64_15270_1, Ecto_sp6_S_contig302_9310_1, Ecto_sp6_S_contig59_14501_1, Ecto_sp6_S_contig57_14306_1, Ecto_sp6_S_contig90_18354_1, Ecto_sp6_S_contig16_4395_1, Ecto_sp6_S_contig16_4477_1, Ecto_sp6_S_contig52_13760_1, Ecto_sp6_S_contig22_6857_1, Ecto_sp6_S_contig49_13071_1, Ecto_sp6_S_contig156_4311_1, Ecto_sp6_S_contig19_5489_1, Ecto_sp6_S_contig41_12001_1, Ecto_sp6_S_contig25_7593_1, Ecto_sp6_S_contig8_17078_1, Ecto_sp6_S_contig118_1860_1, Ecto_sp6_S_contig28_8488_1, Ecto_sp6_S_contig45_12442_1, Ecto_sp6_S_contig33_10018_1, Ecto_sp6_S_contig33_10017_1, Ecto_sp6_S_contig9_18266_1, Ecto_sp6_S_contig296_8737_1, Ecto_sp6_S_contig63_15227_1, Ecto_sp6_S_contig57_14256_1, Ecto_sp6_S_contig4_11562_1, Ecto_sp6_S_contig43_12196_1, Ecto_sp6_S_contig84_17598_1, Ecto_sp6_S_contig41_11987_1, Ecto_sp6_S_contig41_11986_1, Ecto_sp6_S_contig138_3360_1, Ecto_sp6_S_contig266_8085_1, Ecto_sp6_S_contig22_6825_1, Ecto_sp6_S_contig49_12975_1, Ecto_sp6_S_contig28_8396_1, Ecto_sp6_S_contig106_1054_1, Ecto_sp6_S_contig78_16838_1, Ecto_sp6_S_contig173_5028_1, Ecto_sp6_S_contig6_14745_1, Ecto_sp6_S_contig6_14709_1, Ecto_sp6_S_contig40_11707_1, Ecto_sp6_S_contig81_17373_1, Ecto_sp6_S_contig37_10780_1, Ecto_sp6_S_contig11_1223_1, Ecto_sp6_S_contig27_8288_1, Ecto_sp6_S_contig29_8607_1